AGORA2 Lactococcus lactis subsp lactis CV56: Folate metabolism
Organism: Lactococcus lactis subsp lactis CV56
24 reactions and 18 genes.
Reactions are grouped by the subsystem they have in other AGORA2 strains.

- chorismate + L-glutamine -> 4-amino-4-deoxychorismate + L-glutamate in the cytoplasm. 4-amino-4-deoxychorismate synthase (EC 2.6.1.85), encoded by 929102.3.1327_22.peg or 929102.3.1328_21.peg or 929102.3.1429_21.peg.
- 4-amino-4-deoxychorismate -> 4-Aminobenzoate + H+ + Pyruvate in the cytoplasm. 4-aminobenzoate synthase (EC 4.1.3.38), encoded by 929102.3.1327_22.peg.
- 2-Amino-4-hydroxy-6-hydroxymethyl-7,8-dihydropteridine + 4-Aminobenzoate -> Dihydropteroate + H2O in the cytoplasm. dihydropteroate synthase (EC 2.5.1.15), encoded by CVCAS_RS05800.
- ATP + Dihydropteroate + L-glutamate -> ADP + 7,8-Dihydrofolate + H+ + phosphate in the cytoplasm. dihydrofolate synthase (EC 6.3.2.12), encoded by 929102.3.1169_11_19.peg.
- 7,8-Dihydrofolate + NADP+ <-> Folate + NADPH in the cytoplasm. dihydrofolate reductase (EC 1.5.1.3), encoded by CVCAS_RS05770.
- 7,8-Dihydrofolate + H+ + NADPH <-> NADP+ + 5,6,7,8-Tetrahydrofolate in the cytoplasm. Dihydrofolate Reductase (EC 1.5.1.3), encoded by 929102.3.1161_12.peg.
- ATP + L-glutamate + 5,6,7,8-Tetrahydrofolate -> ADP + H+ + phosphate + Tetrahydrofolyl-[Glu](2) in the cytoplasm. TetrahydrofolateL-glutamate gamma-ligase (ADP-forming) (EC 6.3.2.17), encoded by 929102.3.1169_11_19.peg.
- ATP + Formate + 5,6,7,8-Tetrahydrofolate -> 10-Formyltetrahydrofolate + ADP + phosphate in the cytoplasm. Formate-Tetrahydrofolate Ligase (EC 6.3.2.17), encoded by CVCAS_RS04655.
- 10-Formyltetrahydrofolate + ATP + 4 L-glutamate -> 10-formyltetrahydrofolate-[Glu](5) + ADP + 3 H2O + H+ + phosphate in the cytoplasm. Folylpolyglutamate Synthetase (10Fthf) (EC 6.3.2.17), encoded by CVCAS_RS05810 and CVCAS_RS05810.
- H2O + 5,10-Methenyltetrahydrofolate <-> 10-Formyltetrahydrofolate + H+ in the cytoplasm. Methenyltetrahydrofolate Cyclohydrolase (EC 3.5.4.9), encoded by CVCAS_RS04655 or (CVCAS_RS04240 and CVCAS_RS04240).
- 2-Amino-4-hydroxy-6-hydroxymethyl-7,8-dihydropteridine diphosphate + 4-Aminobenzoate -> Dihydropteroate + Diphosphate in the cytoplasm. dihydropteroate synthase (EC 2.5.1.15), encoded by 929102.3.1167.peg.
- 7,8-dihydroneopterin 3-triphosphate(4-) + 3 H2O -> Dihydroneopterin + 2 H+ + 3 phosphate in the cytoplasm. alkaline phosphatase (Dihydroneopterin) (EC 3.1.3.1), encoded by CVCAS_RS03525.
- Dihydroneopterin -> 2-Amino-4-hydroxy-6-hydroxymethyl-7,8-dihydropteridine + glycolaldehyde in the cytoplasm. dihydroneopterin aldolase (EC 4.1.2.25), encoded by 929102.3.1165_7.peg.
- 2-Amino-4-hydroxy-6-hydroxymethyl-7,8-dihydropteridine + ATP -> 2-Amino-4-hydroxy-6-hydroxymethyl-7,8-dihydropteridine diphosphate + AMP + H+ in the cytoplasm. 2-amino-4-hydroxy-6-hydroxymethyldihydropteridine diphosphokinase (EC 2.7.6.3), encoded by 929102.3.1166_1.peg.
- meso-2,6-Diaminoheptanedioate + H2O + NADP+ <-> H+ + L-2-Amino-6-oxopimelate + NADPH + Ammonium in the cytoplasm. Meso-diaminopimelate D-dehydrogenase (EC 1.4.1.16), encoded by 929102.3.1296.peg.
- 7,8-dihydroneopterin 3-triphosphate(4-) + H2O -> Dihydroneopterin monophosphate + H+ + Diphosphate in the cytoplasm. Dihydroneopterin triphosphate pyrophosphatase (EC 3.6.1.-), no gene assigned.
- Dihydroneopterin monophosphate + H2O -> Dihydroneopterin + phosphate in the cytoplasm. Dihydroneopterin monophosphate dephosphorylase (EC 3.6.1.-), no gene assigned.
- 5-formyltetrahydrofolate(2-) + ATP -> ADP + 5,10-Methenyltetrahydrofolate + phosphate in the cytoplasm. 5-Formethyltetrahydrofolate Cyclo-Ligase (EC 6.3.3.2), encoded by CVCAS_RS00830.
- 5,10-Methylenetetrahydrofolate + NADP+ <-> 5,10-Methenyltetrahydrofolate + NADPH in the cytoplasm. Methylenetetrahydrofolate Dehydrogenase (NADP) (EC 1.5.1.5), encoded by CVCAS_RS04240 and CVCAS_RS04240.
- 5-Methyltetrahydrofolate + NADP+ <-> 2 H+ + 5,10-Methylenetetrahydrofolate + NADPH in the cytoplasm. methylenetetrahydrofolate reductase NADPH2 (EC 1.5.1.20), encoded by CVCAS_RS06255.
- GTP + H2O -> Formamidopyrimidine nucleoside triphosphate in the cytoplasm. GTP 7, 8-8, 9-Dihydrolase (EC 3.5.4.16), encoded by CVCAS_RS05795.
- Formamidopyrimidine nucleoside triphosphate + H2O -> 2,5-Diaminopyrimidine nucleoside triphosphate + Formate + H+ in the cytoplasm. Formamidopyrimidine Nucleoside Triphosphate 7, 8-8, 9-Dihydrolase (EC 3.5.4.16), encoded by CVCAS_RS05795.
- 2,5-Diaminopyrimidine nucleoside triphosphate -> 2,5-Diamino-6-(5-triphosphoryl-3,4-trihydroxy-2-oxopentyl)- amino-4-oxopyrimidine in the cytoplasm. GTP 7, 8-8, 9-Dihydrolase (EC 3.5.4.16), encoded by CVCAS_RS05795.
- 7,8-dihydroneopterin 3-triphosphate(4-) + H2O -> 2,5-Diamino-6-(5-triphosphoryl-3,4-trihydroxy-2-oxopentyl)- amino-4-oxopyrimidine in the cytoplasm. 2-Amino-4-Hydroxy-6- (Erythro-1, 2, 3-Trihydroxypropyl) Dihydropteridine Triphosphate 7, 8-8, 9-Dihydrolase (EC 3.5.4.16), encoded by CVCAS_RS05795.

Genes: 929102.3.1327_22.peg, 929102.3.1328_21.peg, 929102.3.1429_21.peg, CVCAS_RS03525, 929102.3.1296.peg, CVCAS_RS05770, 929102.3.1161_12.peg, 929102.3.1169_11_19.peg, 929102.3.1165_7.peg, CVCAS_RS05800, 929102.3.1167.peg, CVCAS_RS05810, CVCAS_RS00830, CVCAS_RS04655, 929102.3.1166_1.peg, CVCAS_RS06255, CVCAS_RS04240, CVCAS_RS05795